SRR9220673.asm1 (Gibbons-Lab/2021_microbiome_course_data): Starch and sucrose metabolism
Organism: an organism or community that the file does not name
12 reactions and 13 genes.
The model file names no subsystems; reactions are grouped by the subsystem or pathway that their identifiers have in BiGG, VMH, KEGG or MetaCyc, so a group may be only a fragment of its pathway.

1. 6PHBG_2
   Cellobiose 6 phosphate C12H21O14P + H2O → D-Glucose 6-phosphate + D-Glucose + 2 H+  (cytosol)
   Genes: k141_146_3 or k141_242_20

2. Maltose 6  phosphate glucosidase (MAL6PG), EC 3.2.1.122
   H2O + Maltose 6'-phosphate ⇌ D-Glucose 6-phosphate + D-Glucose  (cytosol)
   Genes: k141_146_3

3. Beta-glucosidase (BGLA), EC 3.2.1.21, 3.2.1.74
   Cellobiose + H2O ⇌ 2 D-Glucose  (cytosol)
   Genes: k141_146_3 or k141_270_25 or k141_99_6

4. FFSD_2
   H2O + Sucrose 6-phosphate → Beta-D-fructose + D-Glucose 6-phosphate  (cytosol)
   Genes: k141_113_6

5. Glycogen synthase  ADPGlc   4 units (GLCS3_1)
   4 ADPglucose → 4 ADP + Glycogen 4 units linear glucan + 4 H+  (cytosol)
   Genes: k141_149_21

6. 1 4 alpha glucan branching enzyme  glyg4n   bglyg4n (GLBRAN3)
   Glycogen 4 units linear glucan → Branching glycogen 4 units  (cytosol)
   Genes: k141_342_11

7. Glycogen debranching enzyme  bglyg4n   glyg4n (GLDBRAN3)
   Branching glycogen 4 units → Glycogen 4 units linear glucan  (cytosol)
   Genes: k141_303_5

8. Isoamylase (ISOAML)
   Branching glycogen 4 units + H2O → Maltotetraose  (cytosol)
   Genes: k141_303_5

9. RXN-12960 (MAK)
   ATP + Maltose ⇌ ADP + H+ + Alpha-maltose 1-phosphate  (cytosol)
   Genes: k141_140_2

10. Maltosyltransferase  4 units specific (MALTT)
   2 Alpha-maltose 1-phosphate → Glycogen 4 units linear glucan + 2 Phosphate  (cytosol)

11. Alpha glucosidase (MALT), EC 3.2.1.20
   H2O + Maltose → 2 D-Glucose  (cytosol)
   Genes: k141_135_12 or k141_140_4 or k141_317_20

12. MNXR86162 (PEPA)
   Maltose + Phosphate → H2O + Maltose 6'-phosphate  (cytosol)
   Genes: k141_241_19